Reactions with no subsystem in Corynebacterium kroppenstedtii (strain DSM 44385 / CCUG 35717) (part 4 of 4)
Subsystem of Path2Models BMID000000140609, a genome-scale metabolic model of Corynebacterium kroppenstedtii (strain DSM 44385 / CCUG 35717). It holds 564 reactions and 354 genes.

- beta-D-glucose + a non glucosylated glucose acceptor <=> beta-D-glucoside + H2O in the intracellular. MNXR49061_i (EC 3.2.1.21), encoded by MetaCyc_GI7D_1956_MONOMER.
- H2O + cis-beta-D-glucosyl-2-hydroxycinnamate <=> beta-D-glucose + cis-2-coumarate in the intracellular. MNXR23025_i (EC 3.2.1.21), encoded by MetaCyc_GI7D_1956_MONOMER.
- H2O + neolinustatin <=> beta-D-glucose + lotaustralin in the intracellular. MNXR63104_i (EC 3.2.1.21), encoded by MetaCyc_GI7D_1956_MONOMER.
- beta-D-glucose + long chain polyphosphate <=> beta-D-glucose 6-phosphate(2-) + long chain polyphosphate in the intracellular. MNXR19557_i (EC 2.7.1.63), encoded by MetaCyc_GI7D_1053_MONOMER.
- H2O + long chain polyphosphate <=> long chain polyphosphate + phosphate in the intracellular. MNXR20341_i (EC 3.6.1.11), encoded by MetaCyc_GI7D_550_MONOMER or MetaCyc_GI7D_1894_MONOMER.
- ATP + long chain polyphosphate <=> long chain polyphosphate + ADP in the intracellular. MNXR20651_i (EC 2.7.4.1), encoded by MetaCyc_GI7D_529_MONOMER or MetaCyc_GI7D_1648_MONOMER.
- beta-D-fructofuranose + beta-D-glucose 6-phosphate(2-) <=> sucrose 6(F)-phosphate(2-) + H2O in the intracellular. MNXR19759_i (EC 3.2.1.26), encoded by MetaCyc_GI7D_1677_MONOMER.
- formaldehyde + mycothiol <=> S-(hydroxymethyl)mycothiol in the intracellular. MNXR22760_i (EC 1.1.1.306), no gene assigned.
- (6S)-5,6,7,8-tetrahydrofolate + N-formylmethionyl-tRNA(fMet) <=> 10-formyltetrahydrofolate(2-) + L-methionyl-tRNA(fMet) in the intracellular. MNXR62026_i (EC 2.1.2.9), encoded by MetaCyc_GI7D_971_MONOMER.
- H(+) + HSO(3)(-) <=> HSO(3)(-) in the intracellular. MNXR23192_i, no gene assigned.
- H(+) + thioredoxin disulfide + HSO(3)(-) + hydrogen sulfide <=> thioredoxin + trioxidosulfanidosulfate(1-) in the intracellular. MNXR63944_i (EC 2.8.1.-), encoded by MetaCyc_GI7D_800_MONOMER.
- thioredoxin + ribonucleoside diphosphate <=> thioredoxin disulfide + H2O + 2'-deoxyribonucleoside diphosphate in the intracellular. 2'-Deoxyribonucleoside diphosphate:oxidized-thioredoxin 2'-oxidoreductase (EC 1.17.4.1), encoded by MetaCyc_GI7D_17_MONOMER or MetaCyc_GI7D_1402_MONOMER or MetaCyc_GI7D_1404_MONOMER. KEGG R04294.
- thioredoxin <=> thioredoxin disulfide + 2 e(-) in the intracellular. MNXR64198_i, no gene assigned.
- thioredoxin + alkyl hydroperoxide <=> thioredoxin disulfide + H2O + a primary alcohol in the intracellular. MNXR63926_i (EC 1.11.1.15), encoded by MetaCyc_GI7D_1072_MONOMER or MetaCyc_GI7D_1073_MONOMER.
- H2O + glycerol 1-phosphodiester <=> H(+) + sn-glycerol 3-phosphate(2-) + a primary alcohol in the intracellular. Glycerophosphodiester glycerophosphohydrolase (EC 3.1.4.46), encoded by MetaCyc_GI7D_409_MONOMER. KEGG R00857.
- [protein]-disulfide + H2O + a primary alcohol <=> alkyl hydroperoxide + 2 peptidyl-cysteine in the intracellular. MNXR61450_i (EC 1.11.1.15), encoded by MetaCyc_GI7D_1072_MONOMER or MetaCyc_GI7D_1073_MONOMER.
- Ubiquinone-8 + sn-glycerol 3-phosphate(2-) <=> ubiquinol-8 + glycerone phosphate in the intracellular. MNXR55516_i (EC 1.1.5.3, 1.1.99.5), encoded by MetaCyc_GI7D_223_MONOMER.
- glycerone phosphate + an electron-transfer-related quinol <=> an electron-transfer-related quinone + sn-glycerol 3-phosphate(2-) in the intracellular. MNXR49865_i (EC 1.1.5.3), encoded by MetaCyc_GI7D_223_MONOMER.
- H(+) + ADP + 3-(3-sn-phosphatidyl)-sn-glycerol 1-phosphate <=> ATP + sn-glycerol 3-phosphate(2-) in the intracellular. MNXR63889_i, encoded by MetaCyc_GI7D_1203_MONOMER.
- sn-glycerol 1-phosphate(2-) + a diacylglycerol prolipoprotein <=> a prolipoprotein + sn-glycerol 3-phosphate(2-) in the intracellular. MNXR63856_i, encoded by MetaCyc_GI7D_785_MONOMER.
- a prolipoprotein + H2O <=> a cleaved lipoprotein signal peptide + lipoprotein in the intracellular. MNXR61799_i (EC 3.4.23.36), encoded by MetaCyc_GI7D_751_MONOMER.
- thioredoxin + a protein-L-methionine-(S)-S-oxide <=> thioredoxin disulfide + H2O + L-methionine zwitterion in the intracellular. MNXR63596_i (EC 1.8.4.11), encoded by MetaCyc_GI7D_112_MONOMER or MetaCyc_GI7D_1040_MONOMER.
- H2O + a protein with N-terminal methionine <=> L-methionine zwitterion + a peptide in the intracellular. MNXR61744_i (EC 3.4.11.18), encoded by MetaCyc_GI7D_1148_MONOMER or MetaCyc_GI7D_1763_MONOMER.
- protein polypeptide chain <=> a peptide in the intracellular. MNXR61742_i (EC 3.4.11.15, 3.4.11.20, 3.4.11.21, 3.4.11.3, 3.4.11.6, 3.4.18.1, 3.4.21.-, 3.4.21.1, 3.4.21.10, 3.4.21.100, 3.4.21.102, 3.4.21.103, 3.4.21.106, 3.4.21.107, 3.4.21.108, 3.4.21.109, 3.4.21.112, 3.4.21.117, 3.4.21.118, 3.4.21.12, 3.4.21.19, 3.4.21.2, 3.4.21.20, 3.4.21.25, 3.4.21.26, 3.4.21.3, 3.4.21.34, 3.4.21.35, 3.4.21.36, 3.4.21.37, 3.4.21.39, 3.4.21.4, 3.4.21.48, 3.4.21.49, 3.4.21.50, 3.4.21.53, 3.4.21.57, 3.4.21.59, 3.4.21.61, 3.4.21.62, 3.4.21.63, 3.4.21.64, 3.4.21.65, 3.4.21.66, 3.4.21.67, 3.4.21.70, 3.4.21.71, 3.4.21.76, 3.4.21.78, 3.4.21.79, 3.4.21.80, 3.4.21.81, 3.4.21.82, 3.4.21.90, 3.4.21.91, 3.4.21.92, 3.4.21.93, 3.4.21.94, 3.4.21.96, 3.4.21.97, 3.4.21.99, 3.4.22.1, 3.4.22.10, 3.4.22.15, 3.4.22.16, 3.4.22.2, 3.4.22.25, 3.4.22.27, 3.4.22.3, 3.4.22.30, 3.4.22.31, 3.4.22.32, 3.4.22.33, 3.4.22.34, 3.4.22.35, 3.4.22.37, 3.4.22.38, 3.4.22.39, 3.4.22.41, 3.4.22.42, 3.4.22.43, 3.4.22.44, 3.4.22.46, 3.4.22.47, 3.4.22.48, 3.4.22.50, 3.4.22.51, 3.4.22.52, 3.4.22.6, 3.4.22.67, 3.4.22.7, 3.4.22.8, 3.4.23.1, 3.4.23.12, 3.4.23.16, 3.4.23.18, 3.4.23.19, 3.4.23.2, 3.4.23.20, 3.4.23.21, 3.4.23.22, 3.4.23.23, 3.4.23.24, 3.4.23.25, 3.4.23.26, 3.4.23.28, 3.4.23.29, 3.4.23.3, 3.4.23.30, 3.4.23.31, 3.4.23.32, 3.4.23.34, 3.4.23.40, 3.4.23.41, 3.4.23.42, 3.4.23.44, 3.4.23.47, 3.4.23.49, 3.4.23.5, 3.4.24.1, 3.4.24.11, 3.4.24.12, 3.4.24.15, 3.4.24.17, 3.4.24.18, 3.4.24.20, 3.4.24.21, 3.4.24.22, 3.4.24.23, 3.4.24.24, 3.4.24.25, 3.4.24.26, 3.4.24.27, 3.4.24.28, 3.4.24.29, 3.4.24.30, 3.4.24.31, 3.4.24.33, 3.4.24.34, 3.4.24.35, 3.4.24.36, 3.4.24.37, 3.4.24.38, 3.4.24.39, 3.4.24.40, 3.4.24.41, 3.4.24.42, 3.4.24.43, 3.4.24.44, 3.4.24.45, 3.4.24.46, 3.4.24.47, 3.4.24.48, 3.4.24.49, 3.4.24.50, 3.4.24.51, 3.4.24.52, 3.4.24.53, 3.4.24.54, 3.4.24.6, 3.4.24.60, 3.4.24.61, 3.4.24.62, 3.4.24.63, 3.4.24.65, 3.4.24.66, 3.4.24.67, 3.4.24.69, 3.4.24.72, 3.4.24.73, 3.4.24.74, 3.4.24.78, 3.4.24.81, 3.4.24.83, 3.4.24.85, 3.4.25.1, 5.3.4.1), encoded by MetaCyc_GI7D_485_MONOMER or MetaCyc_GI7D_1972_MONOMER or MetaCyc_GI7D_292_MONOMER or MetaCyc_GI7D_331_MONOMER or MetaCyc_GI7D_498_MONOMER or MetaCyc_GI7D_1359_MONOMER or MetaCyc_GI7D_1360_MONOMER or MetaCyc_GI7D_78_MONOMER.
- H2O + peptidoglycan <=> N-acetylmuramate + a peptide in the intracellular. MNXR61806_i (EC 3.4.24.32, 3.5.1.28), encoded by MetaCyc_GI7D_2073_MONOMER.
- H2O + a peptide with a leader sequence <=> a leader sequence + a peptide in the intracellular. MNXR61786_i (EC 3.4.21.89), encoded by MetaCyc_GI7D_1166_MONOMER or MetaCyc_GI7D_2054_MONOMER.
- H2O + a O-sialoglycoprotein <=> a peptide in the intracellular. MNXR61809_i (EC 3.4.24.57), encoded by MetaCyc_GI7D_1716_MONOMER or MetaCyc_GI7D_1718_MONOMER.
- 5-L-glutamyl amino acid + a peptide <=> a (5-L-glutamyl)-L-peptide + an L-amino acid in the intracellular. MNXR61958_i (EC 2.3.2.2), encoded by MetaCyc_GI7D_1238_MONOMER.
- L-proline + an L-amino acid <=> a dipeptide with proline at carboxy terminal + H2O in the intracellular. MNXR36926_i (EC 3.4.13.9), encoded by MetaCyc_GI7D_1208_MONOMER.
- H2O + protein polypeptide chain <=> an L-amino acid + a peptide in the intracellular. MNXR61741_i (EC 3.4.11.-, 3.4.11.13, 3.4.11.22, 3.4.11.23), encoded by MetaCyc_GI7D_8_MONOMER.
- H2O + a peptide <=> an L-amino acid + a peptide in the intracellular. MNXR61739_i (EC 3.4.11.1, 3.4.11.14, 3.4.11.16, 3.4.11.9, 3.4.16.5, 3.4.17.1, 3.4.17.18, 3.4.17.19), encoded by MetaCyc_GI7D_8_MONOMER.
- H2O + protein polypeptide chain <=> a peptide in the intracellular. MNXR61807_i (EC 3.4.24.-, 3.4.24.55, 3.4.24.76, 3.4.24.77), encoded by MetaCyc_GI7D_498_MONOMER.
- L-proline + a peptide <=> a L-prolyl peptide + H2O in the intracellular. MNXR61747_i (EC 3.4.11.5), encoded by MetaCyc_GI7D_534_MONOMER.
- oligopeptide <=> a peptide in the intracellular. MNXR61783_i (EC 3.4.21.83, 3.4.24.16, 3.4.24.70), encoded by MetaCyc_GI7D_498_MONOMER or MetaCyc_GI7D_365_MONOMER.
- hypoglycin A + glutathione <=> hypoglycin B + L-cysteinylglycine in the intracellular. MNXR23659_i (EC 2.3.2.2), encoded by MetaCyc_GI7D_1238_MONOMER.
- 3 H(+) + selenous acid + AMP + glutathione disulfide(2-) <=> 2 H(+) + adenosine 5'-phosphoselenate + 2 glutathione in the intracellular. MNXR62674_i (EC 1.8.4.9), no gene assigned.
- L-canavanine + fumarate(2-) <=> canavaninosuccinate in the intracellular. MNXR22505_i (EC 4.3.2.1), encoded by MetaCyc_GI7D_829_MONOMER.
- uracil + an AP(apurinic or apyrimidinic) site created by glycosylic bond cleavage <=> a DNA with uracil in the intracellular. MNXR24137_i (EC 3.2.2.27), encoded by MetaCyc_GI7D_1193_MONOMER.
- isocitrate(3-) <=> citrate in the intracellular. citrate hydroxymutase (EC 4.2.1.3), encoded by acnA. KEGG R01324.
- (2S)-2-isopropylmalate(2-) <=> (2R,3S)-3-isopropylmalate(2-) in the intracellular. 3-isopropylmalate dehydratase (EC 4.2.1.33), encoded by leuC or leuD or MetaCyc_GI7D_1199_MONOMER or MetaCyc_GI7D_1200_MONOMER. KEGG R10170.
- ADP + single-stranded DNA + phosphate <=> a supercoiled duplex DNA + ATP in the intracellular. MNXR63871_i, encoded by MetaCyc_GI7D_431_MONOMER or MetaCyc_GI7D_471_MONOMER or MetaCyc_GI7D_811_MONOMER or MetaCyc_GI7D_896_MONOMER or MetaCyc_GI7D_1070_MONOMER or MetaCyc_GI7D_1191_MONOMER or MetaCyc_GI7D_1398_MONOMER or MetaCyc_GI7D_1463_MONOMER or MetaCyc_GI7D_1465_MONOMER or MetaCyc_GI7D_1466_MONOMER or MetaCyc_GI7D_1962_MONOMER or MetaCyc_GI7D_2043_MONOMER.
- trehalose-trans-methoxy-mono-mycolate + phosphate <=> 6-O-trans-methoxy-mycolyl-trehalose-6-phosphate + H2O in the intracellular. MNXR24434_i (EC 3.1.3.12), encoded by MetaCyc_GI7D_343_MONOMER.
- trehalose-cis-methoxy-mono-mycolate + phosphate <=> 6-O-cis-methoxy-mycolyl-trehalose-6-phosphate + H2O in the intracellular. MNXR24433_i (EC 3.1.3.12), encoded by MetaCyc_GI7D_343_MONOMER.
- H2O + 5-chloro-4-hydroxy-2-oxopentanoate <=> 5-chloro-5-deoxy-D-ribonate in the intracellular. MNXR21669_i (EC 4.2.1.-), encoded by MetaCyc_GI7D_1232_MONOMER.
- H(+) + 5-chloro-5-deoxy-D-ribonate <=> 5-chloro-5-deoxy-D-ribono-γ-lactone + H2O in the intracellular. MNXR21666_i, no gene assigned.
- trehalose-trans-keto-mono-mycolate + phosphate <=> 6-O-trans-keto-mycolyl-trehalose-6-phosphate + H2O in the intracellular. MNXR24436_i (EC 3.1.3.12), encoded by MetaCyc_GI7D_343_MONOMER.
- H(+) + serine zwitterion + phosphate <=> H(+) + O-phosphonatooxyserine(2-) + H2O in the intracellular. MNXR56429_i (EC 3.1.3.3), encoded by MetaCyc_GI7D_1400_MONOMER.
- trehalose-cis-keto-mono-mycolate + phosphate <=> 6-O-cis-keto-mycolyl-trehalose-6-phosphate + H2O in the intracellular. MNXR24435_i (EC 3.1.3.12), encoded by MetaCyc_GI7D_343_MONOMER.
- GlcNAc-1,6-anhMurNAc-L-Ala-γ-D-Glu-DAP-D-Ala + H2O <=> N-acetyl-β-D-glucosamine(anhydrous)-N-acetylmuramate + L-alanyl-gamma-D-glutamyl-meso-diaminopimelate-D-alanine in the intracellular. MNXR24228_i (EC 3.5.1.28), encoded by MetaCyc_GI7D_2073_MONOMER.
- H2O + 1D-myo-inositol (2) monophosphate <=> myo-inositol + phosphate in the intracellular. MNXR63326_i, no gene assigned.
- H2O + myo-inositol monophosphate <=> myo-inositol + phosphate in the intracellular. MNXR37344_i (EC 3.1.3.25), encoded by MetaCyc_GI7D_779_MONOMER or MetaCyc_GI7D_1052_MONOMER.
- H2O + 1D-myo-inositol 6-phosphate(2-) <=> myo-inositol + phosphate in the intracellular. MNXR58022_i (EC 3.1.3.25), no gene assigned.
- myo-inositol + phosphate <=> 1D-myo-inositol (5)-monophosphate + H2O in the intracellular. MNXR62244_i (EC 3.1.3.25), no gene assigned.
- H2O + adenosylcobalamin 5'-phosphate <=> adenosylcobalamin + phosphate in the intracellular. MNXR9339_i (EC 3.1.3.73), encoded by MetaCyc_GI7D_676_MONOMER.
- H2O + 4-hydroxy-2-nonenal-[Cys-Gly] conjugate <=> glycine + 4-hydroxy-2-nonenal-[L-Cys] conjugate in the intracellular. MNXR63160_i (EC 3.4.11.2), no gene assigned.
- S-alkyl-L-cysteine + glycine <=> a [Cys-Gly]-S-conjugate + H2O in the intracellular. MNXR36124_i (EC 3.4.11.2), encoded by MetaCyc_GI7D_1367_MONOMER.
- a DNA containing a apyrimidinic site <=> a damaged DNA pyrimidine in the intracellular. MNXR24138_i (EC 4.2.99.18), encoded by MetaCyc_GI7D_1975_MONOMER.
- a 3'-terminal unsaturated sugar + a 5'-phosphopolynucleotide <=> a DNA containing abasic site in the intracellular. MNXR20028_i (EC 4.2.99.18), encoded by MetaCyc_GI7D_1975_MONOMER.
- H(+) + 3-isopropenyl-6-oxoheptanoate <=> 7-hydroxy-4-isopropenyl-7-methyloxepan-2-one in the intracellular. MNXR24096_i (EC 1.14.13.105), no gene assigned.
- (S)-4,5-dihydroxypentane-2,3-dione <=> (2S,4S)-2-methyl-2,4-dihydroxydihydrofuran-3-one in the intracellular. MNXR20792_i, no gene assigned.
- H2O + (2S,4S)-2-methyl-2,4-dihydroxydihydrofuran-3-one <=> (2S,4S)-2-methyl-2,3,3,4-tetrahydroxytetrahydrofuran in the intracellular. MNXR20794_i, no gene assigned.
- H(+) + alpha-D-galactose 1-phosphate(2-) + ADP <=> ATP + alpha-D-galactose in the intracellular. MNXR20373_i (EC 2.7.1.6), encoded by MetaCyc_GI7D_230_MONOMER.
- beta-D-galactose <=> alpha-D-galactose in the intracellular. MNXR8754_i (EC 5.1.3.3, 5.1.3.-), encoded by MetaCyc_GI7D_226_MONOMER.
- (S)-4,5-dihydroxypentane-2,3-dione <=> (2R,4S)-2-methyl-2,4-dihydroxydihydrofuran-3-one in the intracellular. MNXR62124_i, no gene assigned.
- H2O + (2R,4S)-2-methyl-2,4-dihydroxydihydrofuran-3-one <=> (2R,4S)-2-methyltetrahydrofuran-2,3,3,4-tetrol in the intracellular. MNXR62125_i, no gene assigned.
- 2-Hydroxy-2,4-pentadienoate <=> (3Z)-2-oxopent-3-enoate in the intracellular. MNXR63002_i, no gene assigned.
- H(+) + butyrate + 1,2-dibutyrin <=> tributyrin + H2O in the intracellular. MNXR10776_i (EC 3.1.1.13, 3.1.1.2, 3.1.1.3), encoded by MetaCyc_GI7D_1792_MONOMER.
- alpha,alpha-trehalose + alpha,alpha'-trehalose 6,6'-bismycolate <=> 2 alpha,alpha'-trehalose 6-mycolate in the intracellular. alpha,alpha'-trehalose-6-mycolate:alpha,alpha'-trehalose-6-mycolate 6'-mycolyltransferase (EC 2.3.1.122), encoded by MetaCyc_GI7D_241_MONOMER or MetaCyc_GI7D_242_MONOMER or MetaCyc_GI7D_810_MONOMER. KEGG R07248.
- alpha,alpha'-trehalose 6-mycolate + phosphate <=> 6-O-mycolyl-trehalose-6-phosphate + H2O in the intracellular. MNXR24432_i (EC 3.1.3.12), encoded by MetaCyc_GI7D_343_MONOMER.
- H2O + benzyl-6-hydroxy-2-cyclohexene-on-oyl <=> H(+) + benzyl alcohol + 6-hydroxy-2-cyclohexen-one-carboxylate in the intracellular. MNXR22022_i (EC 3.1.1.1), encoded by MetaCyc_GI7D_1933_MONOMER or MetaCyc_GI7D_1934_MONOMER.
- H2O + salicyl-6-hydroxy-2-cyclohexene-on-oyl <=> H(+) + salicyl alcohol + 6-hydroxy-2-cyclohexen-one-carboxylate in the intracellular. MNXR22021_i (EC 3.1.1.1), encoded by MetaCyc_GI7D_1933_MONOMER or MetaCyc_GI7D_1934_MONOMER.
- cellodextrin <=> cellulose + H2O in the intracellular. MNXR49662_i (EC 3.2.1.4), encoded by MetaCyc_GI7D_256_MONOMER or MetaCyc_GI7D_302_MONOMER or MetaCyc_GI7D_1562_MONOMER.
- S-methyl-5-thio-D-ribulose 1-phosphate(2-) <=> 1-methylthio-xylulose 5-phosphate: C6H11O7PS in the intracellular. RXN-14006, no gene assigned.
- H(+) + N-acetylmuramoyl-L-alanyl-D-glutamyl-L-lysyl-D-alanine-diphosphoundecaprenyl-N-acetylglucosamine + UDP <=> N-acetylmuramoyl-L-alanyl-γ-D-glutamyl-L-lysyl- D-alanyl-diphosphoundecaprenol + UDP-N-acetyl-alpha-D-glucosamine(2-) in the intracellular. MNXR62354_i (EC 2.4.1.227), encoded by MetaCyc_GI7D_736_MONOMER.
- ditrans,octacis-undecaprenyl phosphate + UDP-N-acetylmuramoyl-L-alanyl-γ-D-glutamyl-L-lysyl-D-alanine <=> N-acetylmuramoyl-L-alanyl-γ-D-glutamyl-L-lysyl- D-alanyl-diphosphoundecaprenol + UMP(2-) in the intracellular. MNXR37391_i (EC 2.7.8.13), encoded by MetaCyc_GI7D_733_MONOMER.
- UDP-N-acetylmuramoyl-L-alanyl-gamma-D-glutamyl-L-lysyl-D-alanyl-D-alanine(3-) + ditrans,octacis-undecaprenyl phosphate <=> undecaprenyldiphosphonato-N-acetylmuramoyl-L-alanyl-D-gamma-glutamyl-L-lysyl-D-alanyl-D-alanine + UMP(2-) in the intracellular. MNXR36198_i (EC 2.7.8.13), encoded by MetaCyc_GI7D_733_MONOMER.
- UDP-N-acetylmuramoyl-L-alanyl-D-glutamyl-6-carboxy-L-lysyl-D-alanyl-D-alanine + trans,octacis-decaprenyl phosphate <=> N-acetylmuramoyl-pentapeptide-diphospho-decaprenol + UMP(2-) in the intracellular. MNXR62269_i (EC 2.7.8.-), encoded by MetaCyc_GI7D_733_MONOMER.
- H(+) + N-acetylglucosamine--N-acetylmuramyl-(pentapeptide) pyrophosphoryl-decaprenol + UDP <=> N-acetylmuramoyl-pentapeptide-diphospho-decaprenol + UDP-N-acetyl-alpha-D-glucosamine(2-) in the intracellular. MNXR62270_i (EC 2.4.1.227), encoded by MetaCyc_GI7D_736_MONOMER.
- H(+) + UDP + 1D-myo-inositol 2-acetamido-2-deoxy-alpha-D-glucopyranoside 3-phosphate(2-) <=> UDP-N-acetyl-alpha-D-glucosamine(2-) + 1D-myo-inositol 3-phosphate(2-) in the intracellular. UDP-N-acetyl-D-glucosamine:1D-myo-inositol 3-phosphate alpha-D-glycosyltransferase (EC 2.4.1.250), encoded by MetaCyc_GI7D_1902_MONOMER. KEGG R09634.
- ADP + phosphate + 4-(2'-carboxyphenyl)-4-oxobutyryl-CoA <=> CoA + 2-succinatobenzoate + ATP in the intracellular. MNXR37688_i (EC 6.2.1.26), encoded by MetaCyc_GI7D_1869_MONOMER.
- ATP + cob(I)yrinate a,c-diamide <=> adenosylcob(III)yrinate a,c-diamide + triphosphate(4-) in the intracellular. MNXR62102_i (EC 2.5.1.17), encoded by MetaCyc_GI7D_1141_MONOMER.
- starch + H2O <=> a large-branched glucan in the intracellular. MNXR22478_i (EC 3.2.1.1), encoded by MetaCyc_GI7D_1257_MONOMER.
- ATP + double-stranded DNA <=> a negatively supercoiled DNA + ADP + phosphate in the intracellular. MNXR61838_i (EC 5.99.1.3), encoded by MetaCyc_GI7D_5_MONOMER or MetaCyc_GI7D_25_MONOMER.
- a negatively supercoiled DNA <=> a relaxed DNA in the intracellular. MNXR20040_i (EC 5.99.1.2), encoded by MetaCyc_GI7D_1959_MONOMER.
- H(+) + urea + L-canaline <=> L-canavanine + H2O in the intracellular. MNXR22554_i (EC 3.5.3.1), encoded by MetaCyc_GI7D_9_MONOMER.
- beta-D-glucose 1-phosphate(2-) <=> alpha-D-glucose 1-phosphate(2-) in the intracellular. MNXR37313_i, no gene assigned.
- N-acyl-D-glucosamine 6-phosphate <=> an N-acyl-D-mannosamine 6-phosphate in the intracellular. MNXR36979_i (EC 5.1.3.9), encoded by MetaCyc_GI7D_1839_MONOMER.
- H(+) + GMP(3-) + adenosylcobalamin 5'-phosphate <=> adenosylcobinamide-GDP + alpha-ribazole 5'-phosphate(2-) in the intracellular. MNXR11325_i (EC 2.7.8.26), encoded by MetaCyc_GI7D_694_MONOMER.
- a DNA segment <=> a DNA segment in reverse orientation in the intracellular. MNXR24194_i (EC 5.99.1.-), encoded by MetaCyc_GI7D_846_MONOMER or MetaCyc_GI7D_1104_MONOMER or MetaCyc_GI7D_1160_MONOMER.
- H(+) + adenosylcobinamide + ADP + phosphate <=> 1-amino-propan-2-ol + ATP + adenosylcobyrate in the intracellular. MNXR61842_i (EC 6.3.1.10), encoded by MetaCyc_GI7D_670_MONOMER.
- an AP(apurinic or apyrimidinic) site created by glycosylic bond cleavage <=> a damaged DNA (purine or pyrimidine) in the intracellular. MNXR24139_i (EC 3.2.2.23), encoded by MetaCyc_GI7D_1012_MONOMER.
- (S)-methylmalonyl-CoA <=> (R)-methylmalonyl-CoA in the intracellular. MNXR62032_i (EC 5.1.99.1), encoded by MetaCyc_GI7D_1261_MONOMER.
- a tRNA pseudouridine55 <=> a tRNA uridine55 in the intracellular. MNXR9190_i (EC 5.4.99.25), encoded by MetaCyc_GI7D_100_MONOMER or MetaCyc_GI7D_852_MONOMER.
- H2O + 3-trans,5-cis-tetradecadienoyl-CoA <=> H(+) + CoA + 3-trans,5-cis-tetradecadienoate in the intracellular. MNXR63918_i (EC 3.1.2.-), no gene assigned.
- 3-trans,5-cis-tetradecadienoyl-CoA <=> 2-trans,5-cis-tetradecadienoyl-CoA in the intracellular. MNXR63919_i, no gene assigned.
- H2O + 2-trans,5-cis-tetradecadienoyl-CoA <=> 3-hydroxy-5-cis-tetradecenoyl-CoA in the intracellular. MNXR24269_i, encoded by MetaCyc_GI7D_258_MONOMER.
- single-stranded DNA <=> a short RNA Segment in the intracellular. MNXR63873_i (EC 2.7.7.-), encoded by MetaCyc_GI7D_653_MONOMER.
- 2 H2O + (2,3-dihydroxybenzoylserine)3 <=> 3 N-(2,3-dihydroxybenzoyl)-L-serinate in the intracellular. MNXR24357_i, encoded by MetaCyc_GI7D_501_MONOMER.
- 3 H2O + enterobactin <=> 3 H(+) + 3 N-(2,3-dihydroxybenzoyl)-L-serinate in the intracellular. MNXR1900_i, encoded by MetaCyc_GI7D_501_MONOMER.
- H2O + Asn-tRNA(Asn) <=> 2 H(+) + L-asparagine zwitterion + tRNA(Asn) in the intracellular. MNXR62606_i (EC 3.1.1.29), encoded by MetaCyc_GI7D_539_MONOMER.
- H2O + N-substituted aminoacyl-tRNA <=> an N-substituted amino acid + polynucleotide in the intracellular. MNXR61873_i (EC 3.1.1.29), encoded by MetaCyc_GI7D_539_MONOMER.
- H2O + bleomycin <=> a deamido-bleomycin in the intracellular. MNXR61793_i (EC 3.4.22.40), encoded by MetaCyc_GI7D_519_MONOMER or MetaCyc_GI7D_520_MONOMER.
- (6R)-5,10-methenyltetrahydrofolate + ADP + phosphate <=> (6S)-5-formyltetrahydrofolate(2-) + ATP in the intracellular. MNXR2316_i (EC 6.3.3.2), no gene assigned.
- 10-formyltetrahydrofolate-4a-carbinolamine: C20H21N7O8 <=> q-10-formyldihydrofolate: C20H19N7O7 + H2O in the intracellular. RXN-13908, encoded by MetaCyc_GI7D_486_MONOMER.
- 4 H2O + 2 a peptidoglycan dimer (mycobacteria) <=> H(+) + a peptidoglycan with D,D cross-links (mycobacteria) + 4 D-alanine zwitterion + ω, mono-trans,octa-cis-decaprenyl diphosphate in the intracellular. MNXR21182_i, encoded by MetaCyc_GI7D_1981_MONOMER.
- H(+) + ω, mono-trans,octa-cis-decaprenyl diphosphate + a peptidoglycan dimer (mycobacteria) <=> 2 N-acetylglucosamine--N-acetylmuramyl-(pentapeptide) pyrophosphoryl-decaprenol in the intracellular. MNXR21372_i (EC 2.4.1.-), encoded by MetaCyc_GI7D_1981_MONOMER.
- 4 H2O + 2 a peptidoglycan dimer (mycobacteria) <=> H(+) + a peptidoglycan with L,D cross-links (mycobacteria) + 4 D-alanine zwitterion + ω, mono-trans,octa-cis-decaprenyl diphosphate in the intracellular. MNXR21181_i, encoded by MetaCyc_GI7D_1381_MONOMER.
- H(+) + a peptidoglycan tetramer with L,D cross-links (L-lys-D-Asn-L-Lys) + 4 D-alanine zwitterion + Undecaprenyl diphosphate <=> 2 a peptidoglycan dimer (tetrapeptide) + 3 H2O in the intracellular. MNXR62356_i (EC 3.4.16.-), no gene assigned.
- D-alanine zwitterion + UDP-N-acetylmuramoyl-L-alanyl-γ-D-glutamyl-L-lysyl-D-alanine <=> UDP-N-acetylmuramoyl-L-alanyl-gamma-D-glutamyl-L-lysyl-D-alanyl-D-alanine(3-) + H2O in the intracellular. MNXR35070_i (EC 3.4.17.14), no gene assigned.
- H(+) + UDP-N-acetylmuramoyl-L-alanyl-gamma-D-glutamyl-L-lysyl-D-alanyl-D-alanine(3-) + ADP + phosphate <=> ATP + D-alanyl-D-alanine + UDP-N-acetylmuramoyl-L-alanyl-D-gamma-glutamyl-L-lysine(3-) in the intracellular. MNXR26369_i (EC 6.3.2.10), encoded by MetaCyc_GI7D_732_MONOMER.
- H(+) + a peptidoglycan with D,D cross-link (S. aureus) + 4 D-alanine zwitterion + Undecaprenyl diphosphate <=> 2 a peptidoglycan dimer (S. aureus) + 3 H2O in the intracellular. MNXR62278_i (EC 3.4.16.4), encoded by MetaCyc_GI7D_1541_MONOMER.
- D-alanine zwitterion + a N-acetylglucosamine--N-acetylmuramyl-(tetrapeptide) pyrophosphoryl-undecaprenol <=> a lipid II + H2O in the intracellular. MNXR19851_i (EC 3.4.16.4), encoded by MetaCyc_GI7D_1541_MONOMER.
- H(+) + a peptidoglycan with D,D cross-link (E. faecium) + 4 D-alanine zwitterion + Undecaprenyl diphosphate <=> 2 a peptidoglycan dimer (E. faeciums) + 3 H2O in the intracellular. MNXR62358_i (EC 3.4.16.4), encoded by MetaCyc_GI7D_1541_MONOMER.
- a peptidoglycan dimer (meso-diaminopimelate containing) + 2 H2O <=> a peptidoglycan with D,D cross-links (meso-diaminopimelate containing) + 2 D-alanine zwitterion + Undecaprenyl diphosphate in the intracellular. MNXR62348_i (EC 3.4.16.4), encoded by MetaCyc_GI7D_1541_MONOMER.
- undecaprenyldiphosphonato-N-acetyl-(N-acetylglucosaminyl)muramoyl-L-alanyl-gamma-D-glutamyl-L-lysyl-D-alanyl-D-alanine + peptidoglycan <=> peptidoglycan + Undecaprenyl diphosphate in the intracellular. MNXR61525_i (EC 2.4.1.129), encoded by MetaCyc_GI7D_1981_MONOMER.
- H2O + peptidoglycan <=> N-acetyl-D-glucosamine + a peptidoglycan with cleaved N-acetyl-glucosamine in the intracellular. MNXR61699_i (EC 3.2.1.17), encoded by MetaCyc_GI7D_81_MONOMER.
- H(+) + a peptidoglycan dimer (meso-diaminopimelate containing) + Undecaprenyl diphosphate <=> 2 N-acetylmuramoyl-L-alanyl-D-glutamyl-meso-2,6-diaminopimelyl-D-alanyl-D-alanine-diphosphoundecaprenyl-N-acetylglucosamine in the intracellular. MNXR63920_i (EC 2.4.1.129), encoded by MetaCyc_GI7D_730_MONOMER.
- glycolaldehyde + 2-amino-6-(hydroxymethyl)-7,8-dihydropteridin-4-ol <=> 7,8-dihydromonapterin in the intracellular. MNXR62226_i (EC 4.1.2.25), encoded by MetaCyc_GI7D_1630_MONOMER.
- H2O + a protein-L-tyrosine phosphate <=> a [protein]-L-tyrosine + phosphate in the intracellular. MNXR20666_i (EC 3.1.3.48), encoded by MetaCyc_GI7D_71_MONOMER or MetaCyc_GI7D_672_MONOMER or MetaCyc_GI7D_1600_MONOMER.
- H2O + 1D-myo-inositol 2-acetamido-2-deoxy-alpha-D-glucopyranoside 3-phosphate(2-) <=> 1D-myo-inositol 2-acetamido-2-deoxy-alpha-D-glucopyranoside + phosphate in the intracellular. MNXR21171_i (EC 3.1.3.25), no gene assigned.
- cleaved repressor LexA <=> repressor LexA in the intracellular. MNXR19906_i (EC 3.4.21.88), encoded by MetaCyc_GI7D_1082_MONOMER.
- H(+) + N-acetyl-D-glucosamine 6-phosphate + ADP <=> N-acetyl-beta-D-glucosamine + ATP in the intracellular. MNXR20567_i (EC 2.7.1.59), encoded by MetaCyc_GI7D_711_MONOMER.
- DNA combined with exogenous DNA to form a recombinational junction <=> resolution of recombinational junction formation of two intact strands in the intracellular. MNXR19655_i (EC 3.1.22.4), encoded by MetaCyc_GI7D_1021_MONOMER.
- peptidylproline (ω = 180) <=> peptidylproline (ω = 0) in the intracellular. MNXR49336_i (EC 5.2.1.8), encoded by MetaCyc_GI7D_37_MONOMER or MetaCyc_GI7D_445_MONOMER or MetaCyc_GI7D_1009_MONOMER.
- 3-methyladenine + a DNA containing a purinic site <=> a DNA with alkylated adenine + H2O in the intracellular. MNXR24216_i (EC 3.2.2.20), encoded by MetaCyc_GI7D_1422_MONOMER.
- glycine + L-tyrosine zwitterion + L-aspartate(1-) + L-lysinium(1+) + L-threonine zwitterion + L-isoleucine zwitterion + L-leucine zwitterion + L-valine zwitterion + L-argininium(1+) + L-asparagine zwitterion + glutamate(1-) + L-glutamine zwitterion + L-proline + L-histidine zwitterion + L-alanine zwitterion + L-serine + L-cysteine zwitterion + L-methionine zwitterion + L-phenylalanine + L-tryptophan zwitterion + AMP + GMP(3-) + CMP + UMP(2-) + dAMP + dGMP(2-) + dCMP(2-) + dTMP + glycogen + ATP => ADP + phosphate + biomass in the biomass. BIOMASS_REACTION, no gene assigned.
- polypeptide <=> 2 polypeptide in the intracellular. MNXR19827_i (EC 3.4.11.-, 3.4.11.2, 3.4.21.-), encoded by MetaCyc_GI7D_485_MONOMER or MetaCyc_GI7D_1972_MONOMER or MetaCyc_GI7D_1367_MONOMER.
- H2O + a phosphoprotein <=> protein polypeptide chain + phosphate in the intracellular. Phosphoprotein phosphohydrolase (EC 3.1.3.16), encoded by MetaCyc_GI7D_130_MONOMER. KEGG R00164.
- ATP + protein polypeptide chain <=> a phosphoprotein + ADP in the intracellular. ATP:protein phosphotransferase (EC 2.7.1.13, 2.7.11.1, 2.7.11.10, 2.7.11.11, 2.7.11.12, 2.7.11.13, 2.7.11.17, 2.7.11.21, 2.7.11.22, 2.7.11.24, 2.7.11.25, 2.7.11.30, 2.7.11.8, 2.7.11.9, 2.7.12.1, 2.7.12.2), encoded by MetaCyc_GI7D_126_MONOMER or MetaCyc_GI7D_127_MONOMER or MetaCyc_GI7D_719_MONOMER or MetaCyc_GI7D_1664_MONOMER. KEGG R00162.
- 2-oxohept-3-enedioate <=> 2-oxohept-3-enedioate in the intracellular. MNXR15570_i (EC 5.3.3.-), encoded by MetaCyc_GI7D_1219_MONOMER.
- a glucosylated glycogenin + UDP <=> a glucosylated glycogenin + UDP-D-glucose(2-) in the intracellular. MNXR63367_i (EC 2.4.1.11), encoded by MetaCyc_GI7D_631_MONOMER.
- H2O + beta-D-fructofuranoside <=> beta-D-fructofuranose + beta-D-fructofuranoside in the intracellular. MNXR63848_i (EC 3.2.1.26), encoded by MetaCyc_GI7D_1677_MONOMER.